One subsystem of Path2Models BMID000000141462, a genome-scale metabolic model of Cellulophaga lytica (strain ATCC 23178 / DSM 7489 / JCM 8516 / NBRC 14961 / NCIMB 1423 / VKM B-1433 / Cy l20): 34 reactions and 59 genes.
The model assigns no subsystems; reactions are grouped by the KEGG pathway of their KEGG reaction, so a group may be only a fragment of its pathway. Arrows are two-way because the pipeline did not curate directions.

reaction | equation | compartment | EC | gene rule | PMID
GDP-L-fucose:NADP+ 4-oxidoreductase (3,5-epimerizing) | H(+) + GDP-4-dehydro-6-deoxy-alpha-D-mannose(2-) + NADPH ⇌ GDP-beta-L-fucose(2-) + NADP(+) | intracellular | 1.1.1.271 | CELLY_RS13190 or MetaCyc_GHJM_2671_MONOMER | -
UDP-N-acetylmuramate:NADP+ oxidoreductase | H(+) + UDP-N-acetyl-3-O-(1-carboxylatovinyl)-alpha-D-glucosamine + NADPH ⇌ NADP(+) + UDP-N-acetyl-alpha-D-muramate | intracellular | 1.1.1.158 | murB or MetaCyc_GHJM_596_MONOMER | -
UDP-N-acetylmuramate:NADP+ oxidoreductase | H(+) + NADH(2-) + UDP-N-acetyl-3-O-(1-carboxylatovinyl)-alpha-D-glucosamine ⇌ UDP-N-acetyl-alpha-D-muramate + NAD(+) | intracellular | 1.1.1.158 | murB | -
UDP-glucose:NAD+ 6-oxidoreductase | H2O + UDP-D-glucose(2-) + 2 NAD(+) ⇌ 3 H(+) + 2 NADH(2-) + UDP-alpha-D-glucuronate(3-) | intracellular | 1.1.1.22 | CELLY_RS06810 or CELLY_RS13285 or MetaCyc_GHJM_1384_MONOMER or MetaCyc_GHJM_1386_MONOMER or MetaCyc_GHJM_2681_MONOMER or MetaCyc_GHJM_2689_MONOMER or MetaCyc_GHJM_2690_MONOMER | -
UDP-N-acetyl-D-mannosamine:NAD+ 1-oxidoreductase | H2O + 2 NAD(+) + UDP-N-acetyl-alpha-D-mannosamine ⇌ 3 H(+) + 2 NADH(2-) + UDP-N-acetyl-alpha-D-mannosaminouronate | intracellular | 1.1.1.336 | wecC or wecC | -
R06894 | H2O + 2 NAD(+) + UDP-N-acetyl-alpha-D-galactosamine ⇌ 2 H(+) + H(+) + 2 NADH(2-) + UDP-N-2-acetamido-2-deoxy-alpha-D-glucuronate | intracellular | 1.1.1.- | CELLY_RS13280 | -
UDP-D-glucuronate carboxy-lyase (UDP-D-xylose-forming) | H(+) + UDP-alpha-D-glucuronate(3-) ⇌ CO(2) + UDP-alpha-D-xylose | intracellular | 4.1.1.35 | MetaCyc_GHJM_1393_MONOMER | -
GDP-mannose 4,6-hydro-lyase (GDP-4-dehydro-6-deoxy-D-mannose-forming) | H2O + GDP-4-dehydro-6-deoxy-alpha-D-mannose(2-) ⇌ GDP-alpha-D-mannose | intracellular | 4.2.1.47 | gmd or MetaCyc_GHJM_2670_MONOMER | -
GTP:alpha-D-mannose-1-phosphate guanylyltransferase | H(+) + GTP + alpha-D-mannose 1-phosphate(2-) ⇌ diphosphate(3-) + GDP-alpha-D-mannose | intracellular | 2.7.7.13 | CELLY_RS10440 or MetaCyc_GHJM_2115_MONOMER | -
GDP:D-mannose-1-phosphate guanylyltransferase | H(+) + GDP-alpha-D-mannose + phosphate ⇌ H(+) + GDP(2-) + alpha-D-mannose 1-phosphate(2-) | intracellular | 2.7.7.22 | CELLY_RS10440 | -
D-mannose 6-phosphate 1,6-phosphomutase | alpha-D-mannose 1-phosphate(2-) ⇌ D-mannopyranose 6-phosphate(2-) | intracellular | 5.4.2.8 | glmM or MetaCyc_GHJM_2869_MONOMER | -
D-mannose-6-phosphate aldose-ketose-isomerase | beta-D-fructofuranose 6-phosphate(2-) ⇌ D-mannopyranose 6-phosphate(2-) | intracellular | 5.3.1.8 | CELLY_RS02565 or MetaCyc_GHJM_519_MONOMER | -
UTP:alpha-D-galactose-1-phosphate uridylyltransferase | H(+) + diphosphate(3-) + UDP-alpha-D-galactose ⇌ H(+) + UTP (3-) + alpha-D-galactose 1-phosphate(2-) | intracellular | 2.7.7.10 | CELLY_RS11860 | -
UDP-glucose:alpha-D-galactose-1-phosphate uridylyltransferase | alpha-D-galactose 1-phosphate(2-) + UDP-D-glucose(2-) ⇌ alpha-D-glucose 1-phosphate(2-) + UDP-alpha-D-galactose | intracellular | 2.7.7.12 | CELLY_RS11860 or MetaCyc_GHJM_2401_MONOMER | -
alpha-D-Glucose 1-phosphate 1,6-phosphomutase | alpha-D-glucose 6-phosphate(2-) ⇌ alpha-D-glucose 1-phosphate(2-) | intracellular | 5.4.2.10, 5.4.2.2, 5.4.2.5, 5.4.2.6, 5.4.2.8 | MetaCyc_GHJM_2611_MONOMER | -
UTP:alpha-D-glucose-1-phosphate uridylyltransferase | H(+) + diphosphate(3-) + UDP-D-glucose(2-) ⇌ H(+) + UTP (3-) + alpha-D-glucose 1-phosphate(2-) | intracellular | 2.7.7.9 | MetaCyc_GHJM_1381_MONOMER | -
UTP:N-acetyl-alpha-D-glucosamine-1-phosphate uridylyltransferase | H(+) + diphosphate(3-) + UDP-N-acetyl-alpha-D-glucosamine(2-) ⇌ H(+) + UTP (3-) + N-acetyl-alpha-D-glucosamine 1-phosphate(2-) | intracellular | 2.7.7.23 | MetaCyc_GHJM_1427_MONOMER | -
Acetyl-CoA:D-glucosamine-1-phosphate N-acetyltransferase | H(+) + CoA + N-acetyl-alpha-D-glucosamine 1-phosphate(2-) ⇌ acetyl-CoA(4-) + alpha-D-glucosamine 1-phosphate(1-) | intracellular | 2.3.1.157 | MetaCyc_GHJM_1427_MONOMER | -
D-Glucosamine 1-phosphate 1,6-phosphomutase | alpha-D-glucosamine 1-phosphate(1-) ⇌ 2-ammonio-2-deoxy-D-glucopyranose 6-phosphate(1-) | intracellular | 5.4.2.10, 5.4.2.2 | MetaCyc_GHJM_2869_MONOMER | -
L-glutamine:D-fructose-6-phosphate isomerase (deaminating) | L-glutamine zwitterion + beta-D-fructofuranose 6-phosphate(2-) ⇌ 2-ammonio-2-deoxy-D-glucopyranose 6-phosphate(1-) + L-glutamate | intracellular | 2.6.1.16 | glmS or CELLY_RS00695 or nagB or MetaCyc_GHJM_1074_MONOMER | -
D-glucosamine-6-phosphate aminohydrolase (ketol isomerizing) | H2O + 2-ammonio-2-deoxy-D-glucopyranose 6-phosphate(1-) ⇌ NH4(+) + beta-D-fructofuranose 6-phosphate(2-) | intracellular | 3.5.99.6 | nagB or CELLY_RS00695 or glmS or MetaCyc_GHJM_2083_MONOMER | -
alpha-D-Glucose 6-phosphate ketol-isomerase | beta-D-fructofuranose 6-phosphate(2-) ⇌ alpha-D-glucose 6-phosphate(2-) | intracellular | 5.3.1.9 | pgi or MetaCyc_GHJM_1107_MONOMER | -
Polyphosphate:D-glucose 6-phosphotransferase | an oligophosphate + alpha-D-glucose ⇌ an oligophosphate + alpha-D-glucose 6-phosphate(2-) | intracellular | 2.7.1.63 | ppgK | -
ATP:alpha-D-glucose 6-phosphotransferase | H(+) + alpha-D-glucose 6-phosphate(2-) + ADP ⇌ ATP + alpha-D-glucose | intracellular | 2.7.1.1, 2.7.1.2 | ppgK | -
ATP:D-fructose 6-phosphotransferase | H(+) + ADP + beta-D-fructofuranose 6-phosphate(2-) ⇌ beta-D-fructofuranose + ATP | intracellular | 2.7.1.1, 2.7.1.4 | CELLY_RS14505 | -
N-Acetyl-D-glucosamine-6-phosphate amidohydrolase | H2O + N-acetyl-D-glucosamine 6-phosphate ⇌ acetate + 2-ammonio-2-deoxy-D-glucopyranose 6-phosphate(1-) | intracellular | 3.5.1.25 | - | -
UDP-glucose 4-epimerase | UDP-D-glucose(2-) ⇌ UDP-alpha-D-galactose | intracellular | 5.1.3.2 | galE or MetaCyc_GHJM_1652_MONOMER or MetaCyc_GHJM_2398_MONOMER or MetaCyc_GHJM_2684_MONOMER or MetaCyc_GHJM_2691_MONOMER | -
ATP:D-galactose 1-phosphotransferase | H(+) + alpha-D-galactose 1-phosphate(2-) + ADP ⇌ ATP + D-galactopyranose | intracellular | 2.7.1.6 | galK | -
UDP-N-acetyl-D-glucosamine 2-epimerase | H2O + UDP-N-acetyl-alpha-D-glucosamine(2-) ⇌ H(+) + UDP + N-acetyl-alpha-D-mannosamine | intracellular | 3.2.1.-, 3.2.1.183, 5.1.3.14 | wecB or wecB or wecB | -
UDP-N-acetyl-D-glucosamine 2-epimerase | UDP-N-acetyl-alpha-D-glucosamine(2-) ⇌ UDP-N-acetyl-alpha-D-mannosamine | intracellular | 5.1.3.14 | wecB or wecB or wecB or MetaCyc_GHJM_1385_MONOMER or MetaCyc_GHJM_2680_MONOMER or MetaCyc_GHJM_2687_MONOMER | -
UDP-N-acetyl-D-glucosamine 4-epimerase | UDP-N-acetyl-alpha-D-glucosamine(2-) ⇌ UDP-N-acetyl-alpha-D-galactosamine | intracellular | 5.1.3.2, 5.1.3.7 | CELLY_RS13290 | -
Phosphoenolpyruvate:UDP-N-acetyl-D-glucosamine 1-carboxyvinyl-transferase | UDP-N-acetyl-alpha-D-glucosamine(2-) + phosphoenolpyruvate ⇌ UDP-N-acetyl-3-O-(1-carboxylatovinyl)-alpha-D-glucosamine + phosphate | intracellular | 2.5.1.7 | murA or MetaCyc_GHJM_3229_MONOMER | -
N-acetylmuramate 6-phosphate hydro-lyase (N-acetyl-D-glucosamine 6-phosphate forming) | (R)-lactate + N-acetyl-D-glucosamine 6-phosphate ⇌ N-acetyl-beta-muramate 6-phosphate + H2O | intracellular | 4.2.1.126 | murQ or CELLY_RS03755 or MetaCyc_GHJM_239_MONOMER | -
chitobiose N-acetylglucosaminohydrolase | N,N'-diacetylchitobiose + H2O ⇌ 2 N-acetyl-D-glucosamine | intracellular | 3.2.1.52 | CELLY_RS00315 or CELLY_RS11745 or MetaCyc_GHJM_2369_MONOMER or MetaCyc_GHJM_65_MONOMER or MetaCyc_GHJM_770_MONOMER or MetaCyc_GHJM_2378_MONOMER or MetaCyc_GHJM_2658_MONOMER | -

Subsystem: Amino sugar and nucleotide sugar metabolism